Biotin metabolism in Pseudoalteromonas luteoviolacea
Subsystem of KBase model GCF_001750165.1, a genome-scale metabolic model of Pseudoalteromonas luteoviolacea. It holds 3 reactions and 4 genes.
The model file names no subsystems; reactions are grouped by the subsystem or pathway that their identifiers have in BiGG, VMH, KEGG or MetaCyc, so a group may be only a fragment of its pathway.

- L-Alanine + H+ + Pimeloyl-CoA => CoA + CO2 + 8-Amino-7-oxononanoate in the cytosol. 6-Carboxyhexanoyl-CoA:L-alanine C-carboxyhexanoyltransferase (decarboxylating) (EC 2.3.1.47), encoded by S4054249_RS24875 and S4054249_RS09630.
- S-Adenosyl-L-methionine + 8-Amino-7-oxononanoate <=> 7-8-Diaminononanoate + S-Adenosyl-4-methylthio-2-oxobutanoate in the cytosol. S-Adenosyl-L-methionine:8-amino-7-oxononanoate aminotransferase (EC 2.6.1.62), encoded by S4054249_RS09620.
- ATP + CO2 + 7-8-Diaminononanoate => ADP + Phosphate + 3 H+ + Dethiobiotin in the cytosol. 7,8-Diaminononanoate:carbon-dioxide cyclo-ligase (EC 6.3.3.3), encoded by S4054249_RS09640.

Genes: S4054249_RS09620, S4054249_RS09640, S4054249_RS24875, S4054249_RS09630